Pathway: O-Antigen nucleotide sugar biosynthesis - Wolbachia endosymbiont of Drosophila melanogaster
KEGG pathway wol00541
Organism: Wolbachia endosymbiont of Drosophila melanogaster (Prokaryotes > Bacteria > Alphaproteobacteria > Wolbachia)
The steps and any description are KEGG's general ones. This genome's genes are matched to them by orthology.
Class: Metabolism > Glycan biosynthesis and metabolism

Reactions:
UDP-glucose => UDP-glucuronate. UDP-glucose + H2O + 2 NAD+ <=> UDP-glucuronate + 2 NADH + 2 H+ (R00286, EC 1.1.1.22). Catalysed by UDPglucose 6-dehydrogenase: WD_0620.
N-Acetyl-alpha-D-glucosamine 1-phosphate => UDP-N-acetyl-alpha-D-glucosamine. UTP + N-Acetyl-alpha-D-glucosamine 1-phosphate <=> Diphosphate + UDP-N-acetyl-alpha-D-glucosamine (R00416, EC 2.7.7.23). Catalysed by bifunctional UDP-N-acetylglucosamine pyrophosphorylase / glucosamine-1-phosphate N-acetyltransferase: glmU (WD_0133).

Other genes on the map:
WD_0695: phosphoglucomutase/phosphomannomutase family protein [K01840; EC 5.4.2.8]
